# Carbon fixation pathways in prokaryotes - Fusobacterium vincentii 3_1_27
KEGG pathway fnt00720
Organism: Fusobacterium vincentii 3_1_27 (Prokaryotes > Bacteria > Fusobacteriota > Fusobacterium)
Derived from the reference map by orthology, which does not show that the pathway is active here.
Only part of this genome's gene assignments is listed here.
Class: Metabolism > Energy metabolism

## Phosphate acetyltransferase-acetate kinase pathway, acetyl-CoA => acetate (module M00579, complete in this genome)
1. Acetyl-CoA <=> Acetyl phosphate. Acetyl-CoA + Orthophosphate <=> CoA + Acetyl phosphate (R00230, EC 2.3.1.8). Catalysed by phosphate acetyltransferase: HMPREF0405_00620.
2. Acetyl phosphate <=> Acetate. ATP + Acetate <=> ADP + Acetyl phosphate (R00315, EC 2.7.2.1). Catalysed by acetate kinase: HMPREF0405_00621.

## Further reactions
* Acetyl-CoA => Malonyl-CoA. ATP + Acetyl-CoA + HCO3- <=> ADP + Orthophosphate + Malonyl-CoA (R00742, EC 6.4.1.2). Catalysed by acetyl-CoA carboxylase carboxyl transferase subunit alpha: HMPREF0405_01871; acetyl-CoA carboxylase carboxyl transferase subunit beta: HMPREF0405_01872.
* 4-Hydroxybutyryl-CoA => Crotonoyl-CoA. 4-Hydroxybutyryl-CoA <=> Crotonoyl-CoA + H2O (R10782, EC 4.2.1.120). Catalysed by 4-hydroxybutyryl-CoA dehydratase / vinylacetyl-CoA-Delta-isomerase: HMPREF0405_01111.
* Acetoacetyl-CoA => Acetyl-CoA. 2 Acetyl-CoA <=> CoA + Acetoacetyl-CoA (R00238, EC 2.3.1.9). Catalysed by acetyl-CoA C-acetyltransferase: HMPREF0405_01215.
* Acetyl-CoA => Pyruvate. 2 Reduced ferredoxin + Acetyl-CoA + CO2 + 2 H+ <=> 2 Oxidized ferredoxin + Pyruvate + CoA (R01196, EC 1.2.7.1). Catalysed by pyruvate-ferredoxin/flavodoxin oxidoreductase: HMPREF0405_00622, HMPREF0405_01951.
* Acetyl-CoA => Pyruvate. Pyruvate + CoA + Oxidized flavodoxin <=> Acetyl-CoA + CO2 + Reduced flavodoxin (R10866, EC 1.2.8.1). Catalysed by pyruvate-ferredoxin/flavodoxin oxidoreductase: HMPREF0405_00622, HMPREF0405_01951.
* Pyruvate => Phosphoenolpyruvate. ATP + Pyruvate + Orthophosphate <=> AMP + Phosphoenolpyruvate + Diphosphate (R00206, EC 2.7.9.1). Catalysed by pyruvate, orthophosphate dikinase: HMPREF0405_00975.
* Formate + Tetrahydrofolate => 10-Formyltetrahydrofolate. Tetrahydrofolate + Formate + ATP <=> ADP + Orthophosphate + 10-Formyltetrahydrofolate (R00943, EC 6.3.4.3). Catalysed by formate--tetrahydrofolate ligase: HMPREF0405_01554.
* 10-Formyltetrahydrofolate => 5,10-Methenyltetrahydrofolate. 5,10-Methenyltetrahydrofolate + H2O <=> 10-Formyltetrahydrofolate + H+ (R01655, EC 3.5.4.9). Catalysed by methylenetetrahydrofolate dehydrogenase (NADP+) / methenyltetrahydrofolate cyclohydrolase: HMPREF0405_00225; methenyltetrahydrofolate cyclohydrolase: HMPREF0405_01032.
* 5,10-Methenyltetrahydrofolate => 5,10-Methylenetetrahydrofolate. 5,10-Methylenetetrahydrofolate + NADP+ <=> 5,10-Methenyltetrahydrofolate + NADPH (R01220, EC 1.5.1.5). Catalysed by methylenetetrahydrofolate dehydrogenase (NADP+) / methenyltetrahydrofolate cyclohydrolase: HMPREF0405_00225.

## Modules complete in this genome
* Phosphate acetyltransferase-acetate kinase pathway, acetyl-CoA => acetate (M00579)
